Prevotella_bergensis_DSM_17361_SEED_model (Waschina/gapseqEval): Methane metabolism
Organism: Hallella bergensis DSM 17361
4 reactions and 7 genes.
The model file names no subsystems; reactions are grouped by the subsystem or pathway that their identifiers have in BiGG, VMH, KEGG or MetaCyc, so a group may be only a fragment of its pathway.

reaction | equation | compartment | EC | gene rule | PMID
rxn03644_c0: D arabino hex 3 ulose 6 phosphate isomerase | D-arabino-6-Phospho-hex-3-ulose <=> D-fructose-6-phosphate | cytosol_0 | 5.3.1.27 | fig|585502.3.peg.167 | -
rxn00545_c0: ATP:D-fructose-6-phosphate 1-phosphotransferase | ATP + D-fructose-6-phosphate <=> ADP + H+ + D-fructose-1,6-bisphosphate | cytosol_0 | 2.7.1.11 | fig|585502.3.peg.760 or (fig|585502.3.peg.476 or fig|585502.3.peg.477) | -
rxn00549_c0: D-Fructose-1,6-bisphosphate 1-phosphohydrolase | H2O + D-fructose-1,6-bisphosphate => Phosphate + D-fructose-6-phosphate | cytosol_0 | 3.1.3.11 | fig|585502.3.peg.721 or fig|585502.3.peg.691 | -
rxn00786_c0: D fructose 1 6 bisphosphate D glyceraldehyde 3 phosphate lyase glycerone phosphate forming | D-fructose-1,6-bisphosphate <=> Glycerone-phosphate + Glyceraldehyde3-phosphate | cytosol_0 | 4.1.2.13 | fig|585502.3.peg.1129 | -

Genes: fig|585502.3.peg.760, fig|585502.3.peg.476, fig|585502.3.peg.477, fig|585502.3.peg.721, fig|585502.3.peg.691, fig|585502.3.peg.1129, fig|585502.3.peg.167